One subsystem of Lactobacillus brevis EW (Tjmoutinho/Lactobacillus), a genome-scale metabolic model of Levilactobacillus brevis EW: 4 reactions and 4 genes.
The model file names no subsystems; reactions are grouped by the subsystem or pathway that their identifiers have in BiGG, VMH, KEGG or MetaCyc, so a group may be only a fragment of its pathway.

1. (S)-3-Hydroxybutanoyl-CoA:NADP+ oxidoreductase, EC 1.1.1.157
   NADP + (S)-3-Hydroxybutyryl-CoA <-> NADPH + H+ + Acetoacetyl-CoA  (cytosol)
   Genes: 1350467_._3_._peg_._863 or 1350467_._3_._peg_._863

2. 4-Carboxymuconolactone carboxy-lyase, EC 4.1.1.44
   H+ + 4-Carboxymuconolactone -> CO2 + 3-oxoadipate-enol-lactone  (cytosol)
   Genes: 1350467_._3_._peg_._1972 or 1350467_._3_._peg_._1973

3. 4-oxalocrotonate tautomerase, EC 5.3.2.-, 5.3.2.6
   2-Hydroxymuconate -> 4-Oxalocrotonate  (cytosol)
   Genes: 1350467_._3_._peg_._312

4. 4-hydroxybenzoate,NADPH:oxygen oxidoreductase (1-hydroxylating, decarboxylating), EC 1.14.13.64
   H2O + NADP + CO2 + Quinol -> NADPH + O2 + 2 H+ + 4-Hydroxybenzoate  (cytosol)

Subsystem: Benzoate degradation